One subsystem of Path2Models BMID000000141544, a genome-scale metabolic model of Enterobacter sp. (strain 638): 28 reactions and 21 genes.
The model assigns no subsystems; reactions are grouped by the KEGG pathway of their KEGG reaction, so a group may be only a fragment of its pathway. Arrows are two-way because the pipeline did not curate directions.

1. 4-(2-carboxyphenyl)-4-oxobutanoyl-CoA dehydratase (cyclizing), EC 4.1.3.36
   H2O + 1,4-dihydroxy-2-naphthoyl-CoA(4-) <=> H(+) + 4-(2'-carboxyphenyl)-4-oxobutyryl-CoA  (intracellular)
   Genes: Ent638_2812

2. O-Succinylbenzoate:CoA ligase (AMP-forming), EC 6.2.1.26
   diphosphate(3-) + AMP + 4-(2'-carboxyphenyl)-4-oxobutyryl-CoA <=> CoA + 2-succinatobenzoate + ATP  (intracellular)
   Genes: Ent638_2810

3. (1R,6R)-6-hydroxy-2-succinylcyclohexa-2,4-diene-1-carboxylate hydrolyase (2-succinylbenzoate-forming), EC 4.2.1.113
   2-succinatobenzoate + H2O <=> (1R,6R)-2-(3-carboxylatopropanoyl)-6-hydroxycyclohexa-2,4-diene-1-carboxylate  (intracellular)
   Genes: Ent638_2811

4. 2-succinyl-6-hydroxy-2,4-cyclohexadiene-1-carboxylate synthase, EC 4.2.99.20
   (1R,6R)-2-(3-carboxylatopropanoyl)-6-hydroxycyclohexa-2,4-diene-1-carboxylate + pyruvate <=> 2-succinyl-5-enolpyruvyl-6-hydroxy-3-cyclohexene-1-carboxylate  (intracellular)
   Genes: Ent638_2813

5. 2-succinyl-5-enolpyruvyl-6-hydroxy-3-cyclohexene-1-carboxylate synthase, EC 2.2.1.9
   H(+) + 2-oxoglutarate + isochorismate(2-) <=> CO(2) + 2-succinyl-5-enolpyruvyl-6-hydroxy-3-cyclohexene-1-carboxylate  (intracellular)
   Genes: Ent638_2814

6. 4-hydroxy-3-polyprenylbenzoate carboxy-lyase, EC 4.1.1.-
   H(+) + 4-Hydroxy-3-polyprenylbenzoate <=> CO(2) + 2-Polyprenylphenol  (intracellular)
   Genes: Ent638_2860 or Ent638_3952

7. 2-polyprenylphenol,NADPH:oxygen oxidoreductase (6-hydroxylating)
   H2O + NADP(+) + 2-Polyprenyl-6-hydroxyphenol <=> H(+) + dioxygen + 2-Polyprenylphenol + NADPH  (intracellular)
   Genes: Ent638_3958

8. R04987, EC 1.14.13.-
   3-(all-trans-octaprenyl)benzene-1,2-diol + H2O + NADP(+) <=> H(+) + 2-octaprenylphenol + dioxygen + NADPH  (intracellular)
   Genes: Ent638_3958

9. 3-octaprenyl-4-hydroxybenzoate carboxy-lyase, EC 4.1.1.-
   H(+) + 4-hydroxy-3-octaprenylbenzoate <=> CO(2) + 2-octaprenylphenol  (intracellular)
   Genes: Ent638_2860 or Ent638_3952

10. all-trans-polyprenyl diphosphate:1,4-dihydroxy-2-naphthoate polyprenyltransferase, EC 2.5.1.74
   1,4-dihydroxy-2-naphthoate + all-trans-Octaprenyl diphosphate <=> diphosphate(3-) + CO(2) + 2-Demethylmenaquinone  (intracellular)
   Genes: Ent638_4043

11. S-adenosyl-L-methione:demethylmenaquinone methyltransferase, EC 2.1.1.163
   H(+) + S-adenosyl-L-homocysteine + Menaquinone <=> S-adenosyl-L-methionine + 2-Demethylmenaquinone  (intracellular)
   Genes: Ent638_3960

12. S-adenosyl-L-methionine:3-polyprenylcatechol 1-O-methyltransferase, EC 2.1.1.222
   H(+) + S-adenosyl-L-homocysteine + 2-Polyprenyl-6-methoxyphenol <=> S-adenosyl-L-methionine + 2-Polyprenyl-6-hydroxyphenol  (intracellular)
   Genes: Ent638_2800

13. S-adenosyl-L-methionine:3-(all-trans-octaprenyl)benzene-1,2-diol 2-O-methyltransferase, EC 2.1.1.222, 2.1.1.64
   H(+) + 2-methoxy-6-(all-trans-octaprenyl)phenol + S-adenosyl-L-homocysteine <=> S-adenosyl-L-methionine + 3-(all-trans-octaprenyl)benzene-1,2-diol  (intracellular)
   Genes: Ent638_2800

14. R08781, EC 2.1.1.114, 2.1.1.64
   S-adenosyl-L-homocysteine + Ubiquinone <=> S-adenosyl-L-methionine + 2-Polyprenyl-3-methyl-5-hydroxy-6-methoxy-1,4-benzoquinone  (intracellular)
   Genes: Ent638_2800

15. R08775, EC 1.14.13.-
   H2O + NADP(+) + 2-Polyprenyl-3-methyl-5-hydroxy-6-methoxy-1,4-benzoquinone <=> H(+) + dioxygen + NADPH + 2-Polyprenyl-3-methyl-6-methoxy-1,4-benzoquinone  (intracellular)
   Genes: Ent638_1188

16. R08774, EC 2.1.1.201
   S-adenosyl-L-homocysteine + 2-Polyprenyl-3-methyl-6-methoxy-1,4-benzoquinone <=> S-adenosyl-L-methionine + 2-Polyprenyl-6-methoxy-1,4-benzoquinone  (intracellular)
   Genes: Ent638_3960

17. R08773, EC 1.14.13.-
   H2O + 2-Polyprenyl-6-methoxy-1,4-benzoquinone <=> dioxygen + 2-Polyprenyl-6-methoxyphenol  (intracellular)
   Genes: Ent638_3326

18. R04989, EC 1.14.13.-
   2-methoxy-6-(all-trans-octaprenyl)phenol + dioxygen + NADPH <=> 6-methoxy-2-octaprenyl-1,4-benzoquinone + H2O + NADP(+)  (intracellular)
   Genes: Ent638_3326

19. methyltransferase, EC 2.1.1.163, 2.1.1.201
   H(+) + S-adenosyl-L-homocysteine + 2-Octaprenyl-3-methyl-6-methoxy-1,4-benzoquinone <=> S-adenosyl-L-methionine + 6-methoxy-2-octaprenyl-1,4-benzoquinone  (intracellular)
   Genes: Ent638_3960

20. R05614, EC 2.1.1.64
   H(+) + S-adenosyl-L-homocysteine + Ubiquinone-8 <=> S-adenosyl-L-methionine + 5-hydroxy-6-methoxy-3-methyl-2-octaprenyl-1,4-benzoquinone  (intracellular)
   Genes: Ent638_2800

21. 2-Octaprenyl-3-methyl-6-methoxy-1,4-benzoquinone ,NADPH2:oxygen oxidoreductase, EC 1.14.13.-
   H2O + NADP(+) + 5-hydroxy-6-methoxy-3-methyl-2-octaprenyl-1,4-benzoquinone <=> H(+) + dioxygen + NADPH + 2-Octaprenyl-3-methyl-6-methoxy-1,4-benzoquinone  (intracellular)
   Genes: Ent638_1188

22. R06859, EC 2.1.1.163
   H(+) + Phylloquinone + S-adenosyl-L-homocysteine <=> S-adenosyl-L-methionine + demethylphylloquinone  (intracellular)
   Genes: Ent638_3960

23. R06858, EC 2.5.1.-
   1,4-dihydroxy-2-naphthoate + Phytyl diphosphate <=> diphosphate(3-) + CO(2) + demethylphylloquinone  (intracellular)
   Genes: Ent638_4043

24. Polyisopentenylpyrolinate:4-hydroxybenzoate nonaprenyltransferase, EC 2.5.1.-, 2.5.1.39
   H(+) + diphosphate(3-) + 4-Hydroxy-3-polyprenylbenzoate <=> 4-hydroxybenzoate + all-trans-Polyprenyl diphosphate  (intracellular)
   Genes: Ent638_0244

25. chorismate pyruvate-lyase (4-hydroxybenzoate-forming), EC 4.1.3.40
   4-hydroxybenzoate + pyruvate <=> chorismate(2-)  (intracellular)
   Genes: Ent638_0243

26. chorismate hydroxymutase, EC 5.4.4.2, 5.4.99.6
   chorismate(2-) <=> isochorismate(2-)  (intracellular)
   Genes: Ent638_1125 or Ent638_2815 or MetaCyc_GJC8_1651_MONOMER

27. all-trans-octaprenyl-diphosphate:4-hydroxybenzoate 3-octaprenyltransferase, EC 2.5.1.-, 2.5.1.39
   4-hydroxybenzoate + all-trans-Octaprenyl diphosphate <=> diphosphate(3-) + 4-hydroxy-3-octaprenylbenzoate  (intracellular)
   Genes: Ent638_0244

28. L-tyrosine:2-oxoglutarate aminotransferase, EC 2.6.1.1, 2.6.1.5, 2.6.1.57, 2.6.1.9
   2-oxoglutarate + L-tyrosine zwitterion <=> 3-(4-hydroxyphenyl)pyruvate + L-glutamate  (intracellular)
   Genes: Ent638_1447 or Ent638_2633 or Ent638_0258

Genes: Ent638_2813, Ent638_2812, Ent638_2810, Ent638_2811, Ent638_2814, Ent638_2800, Ent638_3958, Ent638_2860, Ent638_3952, Ent638_0243, Ent638_1125, Ent638_2815, MetaCyc_GJC8_1651_MONOMER, Ent638_0244, Ent638_3960, Ent638_4043, Ent638_3326, Ent638_1188, Ent638_1447, Ent638_2633, Ent638_0258

Subsystem: Ubiquinone and other terpenoid-quinone biosynthesis